# Cardiolipin Biosynthesis CL(14:1(11Z)/15:1(11Z)/15:1(11Z)/16:1(9Z)) (PW009795)

Organism: Saccharomyces cerevisiae S288C
Source: YMDB

## Reactions of these enzymes among the pathway's metabolites
1. PA(14:1(11Z)/15:1(11Z)) + Hydrogen Ion + Cytidine triphosphate => Pyrophosphate + CDP-DG(14:1(11Z)/15:1(11Z)); enzyme: Phosphatidate cytidylyltransferase (CDS1), Phosphatidate cytidylyltransferase, mitochondrial (TAM41)
2. CDP-DG(14:1(11Z)/15:1(11Z)) + Glycerol 3-phosphate => PGP(16:0/16:0) + Hydrogen Ion + Cytidine monophosphate; enzyme: CDP-diacylglycerol--glycerol-3-phosphate 3-phosphatidyltransferase (PGS1)
3. PGP(16:0/16:0) + water => phosphate + PG(16:0/16:0); enzyme: Phosphatidylglycerophosphatase GEP4, mitochondrial (GEP4)
4. PG(16:0/16:0) + CDP-DG(15:1(11Z)/16:1(9Z)) => Cytidine monophosphate + Hydrogen Ion + CL(14:1(11Z)/15:1(11Z)/15:1(11Z)/16:1(9Z)); enzyme: Cardiolipin synthase (CRD1)
5. CL(14:1(11Z)/15:1(11Z)/15:1(11Z)/16:1(9Z)) => 1-MLCL(0:0/16:0/16:0/16:0); enzyme: Cld1p (N1P9W4)
6. 2-MLCL(16:0/16:0/16:0/0:0) => CL(14:1(11Z)/15:1(11Z)/15:1(11Z)/16:1(9Z)); enzyme: Taz1p (N1NWI7)

## Proteins
Probable 1-acyl-sn-glycerol-3-phosphate acyltransferase (SLC1, YDL052C, P33333); Glycerol-3-phosphate O-acyltransferase 1 (GPT1, YBL011W, P32784); Glycerol-3-phosphate O-acyltransferase 2 (GPT2, YKR067W, P36148); Lysophospholipid acyltransferase (ALE1, YOR175C, Q08548); CDP-diacylglycerol--glycerol-3-phosphate 3-phosphatidyltransferase (PGS1, YCL004W, P25578); Phosphatidate cytidylyltransferase (CDS1, YBR029C, P38221); Cardiolipin synthase (CRD1, YDL142C, Q07560); Lipase 5 (TGL5, YOR081C, Q12043); Lipase 4 (TGL4, YKR089C, P36165); Phosphatidylglycerophosphatase GEP4, mitochondrial (GEP4, YHR100C, P38812); Taz1p (N1NWI7); Cld1p (N1P9W4); Mitochondrial distribution and morphology protein 35 (MDM35, YKL053C-A, O60200); Mitochondrial distribution and morphology protein 10 (MDM10, YAL010C, P18409); Maintenance of mitochondrial morphology protein 1 (MMM1, YLL006W, P41800); Mitochondrial distribution and morphology protein 34 (MDM34, YGL219C, P53083); Phosphatidate cytidylyltransferase, mitochondrial (TAM41, YGR046W, P53230); Protein UPS1, mitochondrial (UPS1, YLR193C, Q05776); Lysophosphatidic acid:oleoyl-CoA acyltransferase 1 (LOA1, YPR139C, Q06508); Mitochondrial distribution and morphology protein 12 (MDM12, YOL009C, Q92328)

## Metabolites
Coenzyme A; Glycerol 3-phosphate; Pyrophosphate; LPA(16:0/0:0); Cytidine triphosphate; Palmityl-CoA; Dihydroxyacetone phosphate; Cytidine monophosphate; NADPH; NADP; hexadec-2-enoyl-CoA; palmitoyl-CoA; hydron; water; phosphate; PA(16:0/16:1(9Z)); CL(14:1(11Z)/15:1(11Z)/15:1(11Z)/16:1(9Z)); 1-MLCL(0:0/16:0/16:0/16:0); 2-MLCL(16:0/16:0/16:0/0:0); CDP-DG(14:1(11Z)/15:1(11Z)); CDP-DG(15:1(11Z)/16:1(9Z)); PA(14:1(11Z)/15:1(11Z)); PGP(16:0/16:0); PG(16:0/16:0); Glycerone phosphate